Pyrimidine metabolism in Thermus thermophilus JL-18
Subsystem of Path2Models BMID000000142516, a genome-scale metabolic model of Thermus thermophilus JL-18. It holds 64 reactions and 44 genes.
The model assigns no subsystems; reactions are grouped by the KEGG pathway of their KEGG reaction, so a group may be only a fragment of its pathway. Arrows are two-way because the pipeline did not curate directions.

- UDP + ADP <-> ATP + UMP(2-) in the intracellular. ATP:UMP phosphotransferase (EC 2.7.4.14, 2.7.4.22, 2.7.4.25, 2.7.4.4), encoded by TtJL18_1188 or TtJL18_1623.
- uracil + 5-phosphoribosyl diphosphate <-> diphosphate(3-) + UMP(2-) in the intracellular. UMP:diphosphate phospho-alpha-D-ribosyltransferase (EC 2.4.2.9), encoded by TtJL18_0738 or TtJL18_1269.
- orotate + 5-phosphoribosyl diphosphate <-> diphosphate(3-) + orotidine 5'-phosphate(3-) in the intracellular. Orotidine-5'-phosphate:diphosphate phospho-alpha-D-ribosyl-transferase (EC 2.4.2.10), encoded by TtJL18_0303.
- H(+) + orotidine 5'-phosphate(3-) <-> CO(2) + UMP(2-) in the intracellular. orotidine-5'-phosphate carboxy-lyase (UMP-forming) (EC 4.1.1.23), encoded by TtJL18_0302.
- H(+) + ADP + UMP(2-) <-> uridine + ATP in the intracellular. ATP:uridine 5'-phosphotransferase (EC 2.7.1.48), encoded by TtJL18_1497.
- 2 H(+) + UDP + UMP(2-) <-> UTP (3-) + uridine in the intracellular. UTP:uridine 5'-phosphotransferase (EC 2.7.1.48), encoded by TtJL18_1497.
- H(+) + uridine + GTP <-> H(+) + GDP(2-) + UMP(2-) in the intracellular. GTP:uridine 5'-phosphotransferase (EC 2.7.1.48), encoded by TtJL18_1497.
- H(+) + cytidine + GTP <-> H(+) + GDP(2-) + CMP in the intracellular. GTP:cytidine 5'-phosphotransferase (EC 2.7.1.-, 2.7.1.48), encoded by TtJL18_1497.
- 2 H(+) + UMP(2-) + IDP <-> uridine + ITP(3-) in the intracellular. ITP:uridine 5'-phosphotransferase (EC 2.7.1.48), encoded by TtJL18_1497.
- 2 H(+) + CMP + IDP <-> cytidine + ITP(3-) in the intracellular. ITP:cytidine 5'-phosphotransferase (EC 2.7.1.48), encoded by TtJL18_1497.
- H(+) + CMP + ADP <-> ATP + cytidine in the intracellular. ATP:cytidine 5'-phosphotransferase (EC 2.7.1.-, 2.7.1.48, 2.7.1.76), encoded by TtJL18_1497.
- 2 H(+) + UDP + CMP <-> UTP (3-) + cytidine in the intracellular. UTP:cytidine 5'-phosphotransferase (EC 2.7.1.48), encoded by TtJL18_1497.
- H(+) + CMP + dADP <-> dATP + cytidine in the intracellular. dATP:cytidine 5'-phosphotransferase (EC 2.7.1.48), encoded by TtJL18_1497.
- 2 H(+) + CMP + dGDP <-> cytidine + dGTP(3-) in the intracellular. dGTP:cytidine 5'-phosphotransferase (EC 2.7.1.48), encoded by TtJL18_1497.
- 2 H(+) + dTDP + CMP <-> cytidine + dTTP(3-) in the intracellular. dTTP:cytidine 5'-phosphotransferase (EC 2.7.1.48), encoded by TtJL18_1497.
- 2 H(+) + CMP + dCDP <-> cytidine + dCTP(3-) in the intracellular. dCTP:cytidine 5'-phosphotransferase (EC 2.7.1.48), encoded by TtJL18_1497.
- 2 H(+) + CMP + dUDP <-> cytidine + dUTP(3-) in the intracellular. dUTP:cytidine 5'-phosphotransferase (EC 2.7.1.48), encoded by TtJL18_1497.
- H2O + CMP <-> cytidine + phosphate in the intracellular. Cytidine-5'-monophosphate phosphohydrolase (EC 3.1.3.1, 3.1.3.2, 3.1.3.5), encoded by TtJL18_0021 or TtJL18_0720 or TtJL18_2243.
- H(+) + H2O + cytidine <-> NH4(+) + uridine in the intracellular. Cytidine aminohydrolase (EC 3.5.4.5), encoded by TtJL18_1313.
- H(+) + H2O + CTP(3-) <-> UTP (3-) + NH4(+) in the intracellular. CTP aminohydrolase (EC 3.5.4.13), encoded by TtJL18_1841.
- 2 H(+) + CTP(3-) + ADP + phosphate <-> UTP (3-) + NH4(+) + ATP in the intracellular. UTP:ammonia ligase (ADP-forming) (EC 6.3.4.2), encoded by TtJL18_0581.
- H(+) + H2O + dCTP(3-) <-> NH4(+) + dUTP(3-) in the intracellular. dCTP aminohydrolase (EC 3.5.4.13, 3.5.4.14), encoded by TtJL18_1841.
- 2 H(+) + dUDP + UMP(2-) <-> uridine + dUTP(3-) in the intracellular. dUTP:uridine 5'-phosphotransferase (EC 2.7.1.48), encoded by TtJL18_1497.
- H(+) + ATP + dUDP <-> dUTP(3-) + ADP in the intracellular. ATP:dUDP phosphotransferase (EC 2.7.4.6), encoded by TtJL18_0225.
- H2O + dUTP(3-) <-> H(+) + diphosphate(3-) + dUMP in the intracellular. dUTP nucleotidohydrolase (EC 3.6.1.19, 3.6.1.23), encoded by TtJL18_0392 or TtJL18_2034.
- H(+) + (6R)-5,10-methylenetetrahydrofolate + dUMP + NADPH <-> dTMP + NADP(+) + (6S)-5,6,7,8-tetrahydrofolate in the intracellular. 5,10-methylenetetrahydrofolate,NADPH:dUMP C-methyltransferase (EC 2.1.1.148), encoded by TtJL18_0963.
- dTDP + ADP <-> dTMP + ATP in the intracellular. ATP:dTMP phosphotransferase (EC 2.7.4.12, 2.7.4.9), encoded by TtJL18_0438.
- H2O + dTMP <-> thymidine + phosphate in the intracellular. Thymidylate 5'-phosphohydrolase (EC 3.1.3.35, 3.1.3.5), encoded by TtJL18_0021 or TtJL18_0720 or TtJL18_2243.
- H(+) + thioredoxin disulfide + NADPH <-> thioredoxin + NADP(+) in the intracellular. NADPH:oxidized-thioredoxin oxidoreductase (EC 1.6.4.5, 1.8.1.9), encoded by TtJL18_0837 or TtJL18_1615 or TtJL18_2001.
- thioredoxin + UDP <-> thioredoxin disulfide + H2O + dUDP in the intracellular. 2'-Deoxyuridine 5'-diphosphate:oxidized-thioredoxin 2'-oxidoreductase (EC 1.17.4.1), encoded by TtJL18_1775.
- dUDP + ADP <-> dUMP + ATP in the intracellular. ATP:dUMP phosphotransferase (EC 2.7.4.14, 2.7.4.22, 2.7.4.25, 2.7.4.4, 2.7.4.9, 2.7.4.-), encoded by TtJL18_0438.
- thioredoxin + CDP <-> thioredoxin disulfide + H2O + dCDP in the intracellular. 2'-Deoxycytidine diphosphate:oxidized-thioredoxin 2'-oxidoreductase (EC 1.17.4.1), encoded by TtJL18_1775.
- 2 H(+) + dCDP + UMP(2-) <-> uridine + dCTP(3-) in the intracellular. dCTP:uridine 5'-phosphotransferase (EC 2.7.1.48), encoded by TtJL18_1497.
- H(+) + ATP + dCDP <-> dCTP(3-) + ADP in the intracellular. ATP:dCDP phosphotransferase (EC 2.7.4.6), encoded by TtJL18_0225.
- diphosphate(3-) + DNA <-> dCTP(3-) + DNA in the intracellular. Deoxycytidine triphosphate:DNA deoxynucleotidyltransferase (DNA-directed) (EC 2.7.7.7), encoded by TtJL18_0002 or TtJL18_0218 or TtJL18_1005 or TtJL18_1263 or TtJL18_1501 or TtJL18_1826 or TtJL18_1954 or TtJL18_2039.
- diphosphate(3-) + DNA <-> dTTP(3-) + DNA in the intracellular. deoxythymidine triphosphate:DNA deoxynucleotidyltransferase (DNA-directed) (EC 2.7.7.7), encoded by TtJL18_0002 or TtJL18_0218 or TtJL18_1005 or TtJL18_1263 or TtJL18_1501 or TtJL18_1826 or TtJL18_1954 or TtJL18_2039.
- 2 H(+) + dTDP + UMP(2-) <-> uridine + dTTP(3-) in the intracellular. dTTP:uridine 5'-phosphotransferase (EC 2.7.1.48), encoded by TtJL18_1497.
- H(+) + dTDP + ATP <-> dTTP(3-) + ADP in the intracellular. ATP:dTDP phosphotransferase (EC 2.7.4.6), encoded by TtJL18_0225.
- H(+) + dADP + UMP(2-) <-> dATP + uridine in the intracellular. dATP:uridine 5'-phosphotransferase (EC 2.7.1.48), encoded by TtJL18_1497.
- 2 H(+) + dGDP + UMP(2-) <-> uridine + dGTP(3-) in the intracellular. dGTP:uridine 5'-phosphotransferase (EC 2.7.1.48), encoded by TtJL18_1497.
- H2O + UMP(2-) <-> uridine + phosphate in the intracellular. Uridine 5'-monophosphate phosphohydrolase (EC 3.1.3.1, 3.1.3.2, 3.1.3.25, 3.1.3.31, 3.1.3.5, 3.1.4.16), encoded by TtJL18_0021 or TtJL18_0720 or TtJL18_2243.
- dCDP + ADP <-> dCMP(2-) + ATP in the intracellular. ATP:dCMP phosphotransferase (EC 2.7.4.14, 2.7.4.25, 2.7.4.-), encoded by TtJL18_1623.
- H2O + dCMP(2-) <-> 2'-deoxycytidine + phosphate in the intracellular. 2'-Deoxycytidine 5'-monophosphate phosphohydrolase (EC 3.1.3.-, 3.1.3.5), encoded by TtJL18_0021 or TtJL18_0720 or TtJL18_2243.
- H(+) + H2O + 2'-deoxycytidine <-> NH4(+) + 2'-deoxyuridine in the intracellular. Deoxycytidine aminohydrolase (EC 3.5.4.14, 3.5.4.5), encoded by TtJL18_1313.
- 2'-deoxyuridine + phosphate <-> uracil + 2-deoxy-alpha-D-ribose 1-phosphate(2-) in the intracellular. deoxyuridine:orthophosphate 2-deoxy-D-ribosyltransferase (EC 2.4.2.1, 2.4.2.2, 2.4.2.23, 2.4.2.4), encoded by TtJL18_0612 or TtJL18_1513.
- H2O + pseudouridine 5'-phosphate(2-) <-> uracil + D-ribose 5-phosphate in the intracellular. uracil hydro-lyase (adding D-ribose 5-phosphate;pseudouridine-5'-phosphate-forming) (EC 3.2.-.-, 4.2.1.70), encoded by TtJL18_0881.
- H2O + dCDP <-> H(+) + dCMP(2-) + phosphate in the intracellular. dCDP nucleotidohydrolase (EC 3.6.1.12, 3.6.1.15, 3.6.1.19, 3.6.1.6, 3.6.1.9), encoded by TtJL18_1623.
- diphosphate(3-) + A 3'-phosphopolynucleotide <-> UTP (3-) + A 3'-phosphopolynucleotide in the intracellular. UTP:RNA uridylyltransferase (EC 2.7.7.48, 2.7.7.52, 2.7.7.6), encoded by TtJL18_0381 or TtJL18_0482 or TtJL18_1910 or TtJL18_1911.
- UDP + A 3'-phosphopolynucleotide <-> A 3'-phosphopolynucleotide + phosphate in the intracellular. polyribonucleotide:phosphate uridylyltransferase (EC 2.7.7.8), encoded by TtJL18_0921.
- A 3'-phosphopolynucleotide + CTP(3-) <-> diphosphate(3-) + A 3'-phosphopolynucleotide in the intracellular. CTP:RNA cytidylyltransferase (DNA-directed) (EC 2.7.7.48, 2.7.7.6), encoded by TtJL18_0381 or TtJL18_0482 or TtJL18_1910 or TtJL18_1911.
- CDP + A 3'-phosphopolynucleotide <-> A 3'-phosphopolynucleotide + phosphate in the intracellular. polyribonucleotide:phosphate cytidylyltransferase (EC 2.7.7.8), encoded by TtJL18_0921.
- H(+) + diphosphate(3-) + UMP(2-) <-> UTP (3-) + H2O in the intracellular. Uridine triphosphate pyrophosphohydrolase (EC 3.1.3.31, 3.1.4.1, 3.6.1.19, 3.6.1.23, 3.6.1.8, 3.6.1.9), encoded by TtJL18_0392 or TtJL18_2034.
- H(+) + UDP + ATP <-> UTP (3-) + ADP in the intracellular. ATP:UDP phosphotransferase (EC 2.7.4.6), encoded by TtJL18_0225.
- 2 H(+) + CTP(3-) + ADP + L-glutamate + phosphate <-> UTP (3-) + H2O + ATP + L-glutamine zwitterion in the intracellular. UTP:L-glutamine amido-ligase (ADP-forming) (EC 6.3.4.2), encoded by TtJL18_0581.
- H2O + 2 ATP + L-glutamine zwitterion + bicarbonate <-> 2 H(+) + carbamoyl phosphate(2-) + 2 ADP + L-glutamate + phosphate in the intracellular. hydrogen-carbonate:L-glutamine amido-ligase (ADP-forming, carbamate-phosphorylating) (EC 6.3.5.5), encoded by TtJL18_0110 or TtJL18_1461.
- H(+) + N-carbamoyl-L-aspartate(2-) + phosphate <-> carbamoyl phosphate(2-) + L-aspartate(1-) in the intracellular. carbamoyl-phosphate:L-aspartate carbamoyltransferase (EC 2.1.3.2), encoded by TtJL18_1270.
- cytidine + phosphate <-> alpha-D-ribose 1-phosphate(2-) + cytosine in the intracellular. Cytidine:orthophosphate alpha-D-ribosyltransferase (EC 2.4.2.2), encoded by TtJL18_0273.
- H2O + cytidine <-> beta-D-ribose + cytosine in the intracellular. Cytidine ribohydrolase (EC 3.2.2.1, 3.2.2.3, 3.2.2.8), encoded by TtJL18_0273.
- orotate + succinate(2-) <-> (S)-dihydroorotate + fumarate(2-) in the intracellular. (S)-dihydroorotate:fumarate oxidoreductase (EC 1.3.98.1), encoded by TtJL18_1275.
- H2O + (S)-dihydroorotate <-> H(+) + N-carbamoyl-L-aspartate(2-) in the intracellular. (S)-dihydroorotate amidohydrolase (EC 3.5.2.3), encoded by TtJL18_1273.
- orotate + a quinol <-> a quinone + (S)-dihydroorotate in the intracellular. (S)-dihydroorotate:quinone oxidoreductase (EC 1.3.5.2), encoded by TtJL18_1275.
- H(+) + NADH(2-) + orotate <-> (S)-dihydroorotate + NAD(+) in the intracellular. (S)-dihydroorotate:NAD+ oxidoreductase (EC 1.3.1.14, 1.3.3.2, 1.3.99.11), encoded by TtJL18_1275.
- H(+) + CDP + ATP <-> CTP(3-) + ADP in the intracellular. ATP:CDP phosphotransferase (EC 2.7.4.3, 2.7.4.6), encoded by TtJL18_0225.
- CDP + ADP <-> ATP + CMP in the intracellular. ATP:CMP phosphotransferase (EC 2.7.4.14, 2.7.4.25, 2.7.4.3), encoded by TtJL18_1623.

Genes: TtJL18_1775, TtJL18_1188, TtJL18_1623, TtJL18_0963, TtJL18_0110, TtJL18_1461, TtJL18_1270, TtJL18_1273, TtJL18_1275, TtJL18_0303, TtJL18_0921, TtJL18_0381, TtJL18_0482, TtJL18_1910, TtJL18_1911, TtJL18_0225, TtJL18_1841, TtJL18_0581, TtJL18_0738, TtJL18_1269, TtJL18_1497, TtJL18_0021, TtJL18_0720, TtJL18_2243, TtJL18_1313, TtJL18_0273, TtJL18_0837, TtJL18_1615, TtJL18_2001, TtJL18_0002, TtJL18_0218, TtJL18_1005, TtJL18_1263, TtJL18_1501, TtJL18_1826, TtJL18_1954, TtJL18_2039, TtJL18_0438, TtJL18_0612, TtJL18_1513, TtJL18_0302, TtJL18_0392, TtJL18_2034, TtJL18_0881